Fructose and mannose metabolism in an organism or community that the file does not name
Subsystem of SRR9206224.asm1 (Gibbons-Lab/2021_microbiome_course_data), a genome-scale metabolic model of an organism or community that the file does not name. It holds 8 reactions and 8 genes.
The model file names no subsystems; reactions are grouped by the subsystem or pathway that their identifiers have in BiGG, VMH, KEGG or MetaCyc, so a group may be only a fragment of its pathway.

reaction | equation | compartment | EC | gene rule | PMID
A6PAG | ATP + D-Galactose → ADP + D-Galactose 6-phosphate + H+ | cytosol | - | k141_6_100 | -
A6PAG2 | ATP + Beta D-Galactose → ADP + D-Galactose 6-phosphate + H+ | cytosol | - | k141_6_100 | -
CD6P | CTP + D-Fructose 6-phosphate → CDP + D-Fructose 1,6-bisphosphate + H+ | cytosol | - | k141_27_32 or k141_43_56 | -
D Fructose 1 phosphate D glyceraldehyde 3 phosphate lyase | D-Fructose 1-phosphate ⇌ Dihydroxyacetone phosphate + D-Glyceraldehyde | cytosol | 4.1.2.13 | k141_19_149 | -
ID6P | D-Fructose 6-phosphate + ITP → D-Fructose 1,6-bisphosphate + H+ + IDP | cytosol | - | k141_27_32 or k141_43_56 | -
Mannose 1 phosphate guanylyltransferase | GTP + H+ + D-Mannose 1-phosphate → GDP-D-mannose + Diphosphate | cytosol | 2.7.7.13 | k141_25_135 or k141_26_52 | -
D sorbitol dehydrogenase  D fructose producing | NAD+ + D-Sorbitol → D-Fructose + H+ + NADH | cytosol | 1.1.1.14, 1.1.1.15 | k141_25_342 or k141_27_54 | -
UTP:D-fructose-6-phosphate 1-phosphotransferase EC:2.7.1.11 | D-Fructose 6-phosphate + UTP → D-Fructose 1,6-bisphosphate + H+ + UDP | cytosol | - | k141_27_32 or k141_43_56 | -